Pyruvate metabolism in an organism or community that the file does not name
Subsystem of cleanWorkspace (franciscozorrilla/Chalmers-iGEM2018), a genome-scale metabolic model of an organism or community that the file does not name. It holds 36 reactions and 56 genes.

1. (S)-lactate:ferricytochrome-c 2-oxidoreductase (r_0004), EC 1.1.2.3
   (S)-lactate + 2 ferricytochrome c => 2 ferrocytochrome c + pyruvate  (system)
   Genes: (KQC44278.1 and KQC41721.1) or KQC42934.1
   Note: Included by getModelFromHomology

2. pyruvate carboxylase (r_0958), EC 6.4.1.1
   ATP + bicarbonate + pyruvate => ADP + H+ + oxaloacetate + phosphate  (system)
   Genes: KQC43932.1 or KQC45608.1 or KQC45617.1
   Note: Included by getModelFromHomology

3. malate dehydrogenase (r_0713), EC 1.1.1.37
   (S)-malate + NAD <=> H+ + NADH + oxaloacetate  (system)
   Genes: KQC41252.1 or KQC42707.1 or KQC45029.1
   Note: Included by getModelFromHomology

4. phosphoenolpyruvate carboxykinase (r_0884), EC 4.1.1.49
   ATP + oxaloacetate => ADP + CO2 + phosphoenolpyruvate  (system)
   Genes: KQC42537.1
   Note: Included by getModelFromHomology

5. pyruvate kinase (r_0962), EC 2.7.1.40
   ADP + H+ + phosphoenolpyruvate => ATP + pyruvate  (system)
   Genes: KQC40835.1 or KQC45720.1
   Note: Included by getModelFromHomology

6. pyruvate dehydrogenase (r_0961), EC 1.2.4.1, 1.8.1.4, 2.3.1.12
   CoA + NAD + pyruvate => acetyl-CoA + CO2 + NADH  (system)
   Genes: (KQC45619.1 and KQC44219.1 and KQC40606.1) or (KQC44174.1 and KQC43707.1 and KQC41416.1)
   Note: Included by getModelFromHomology

7. 2-isopropylmalate synthase (r_0024), EC 2.3.3.13
   3-methyl-2-oxobutanoate + acetyl-CoA + H2O => 2-isopropylmalate + CoA + H+  (system)
   Genes: KQC41047.1 or KQC41447.1
   Note: Included by getModelFromHomology

8. acetyl-CoA C-acetyltransferase (r_0103), EC 2.3.1.9
   2 acetyl-CoA => acetoacetyl-CoA + CoA  (system)
   Genes: KQC40596.1
   Note: Included by getModelFromHomology

9. acetyl-Coa carboxylase (r_0108), EC 6.3.4.14, 6.4.1.2
   acetyl-CoA + ATP + bicarbonate => ADP + H+ + malonyl-CoA + phosphate  (system)
   Genes: (KQC45092.1 and KQC41338.1) or KQC41338.1 or KQC41957.1
   Note: Included by getModelFromHomology

10. acetyl-CoA hydrolase (r_0111), EC 3.1.2.1
   acetyl-CoA + H2O => acetate + CoA + H+  (system)
   Genes: KQC45405.1
   Note: Included by getModelFromHomology

11. acetyl-CoA synthetase (r_0112), EC 6.2.1.1
   acetate + ATP + CoA => acetyl-CoA + AMP + diphosphate  (system)
   Genes: KQC42271.1 or KQC45706.1
   Note: Included by getModelFromHomology

12. homocitrate synthase (r_0543), EC 2.3.3.14
   2-oxoglutarate + acetyl-CoA + H2O => CoA + H+ + homocitrate  (system)
   Genes: KQC45082.1 or KQC45128.1
   Note: Included by getModelFromHomology

13. malate synthase (r_0716), EC 2.3.3.9
   acetyl-CoA + glyoxylate + H2O => (S)-malate + CoA + H+  (system)
   Genes: KQC41457.1 or KQC43180.1
   Note: Included by getModelFromHomology

14. fumarase (r_0451), EC 4.2.1.2
   fumarate + H2O <=> (S)-malate  (system)
   Genes: KQC40382.1
   Note: Included by getModelFromHomology

15. malic enzyme (NAD) (r_0718), EC 1.1.1.38
   (S)-malate + NAD => CO2 + NADH + pyruvate  (system)
   Genes: KQC42659.1
   Note: Included by getModelFromHomology

16. malic enzyme (NADP) (r_0719), EC 1.1.1.38
   (S)-malate + NADP(+) => CO2 + NADPH + pyruvate  (system)
   Genes: KQC42659.1
   Note: Included by getModelFromHomology

17. succinyl-CoA:acetate CoA transferase (r_4039), EC 3.1.2.1
   acetate + succinyl-CoA <=> acetyl-CoA + succinate  (system)
   Genes: KQC45405.1
   Note: Included by getModelFromHomology

18. aldehyde dehydrogenase (acetylaldehyde, NAD) (r_0174), EC 1.2.1.5
   acetaldehyde + H2O + NAD => acetate + 2 H+ + NADH  (system)
   Genes: KQC40567.1 or KQC40810.1 or KQC41919.1 or KQC41920.1 or KQC44387.1
   Note: Included by getModelFromHomology

19. aldehyde dehydrogenase (indole-3-acetaldehyde, NAD) (r_0176), EC 1.2.1.5
   H2O + indol-3-ylacetaldehyde + NAD => 2 H+ + indole-3-acetate + NADH  (system)
   Genes: KQC40567.1 or KQC40810.1 or KQC41919.1 or KQC41920.1 or KQC44387.1
   Note: Included by getModelFromHomology

20. Aminobutyraldehyde dehydrogenase (r_0201), EC 1.2.1.5
   4-aminobutanal + H2O + NAD => gamma-aminobutyrate + 2 H+ + NADH  (system)
   Genes: KQC40567.1 or KQC40810.1 or KQC41919.1 or KQC41920.1 or KQC44387.1
   Note: Included by getModelFromHomology

21. glycine cleavage system (r_0501), EC 1.4.4.2, 1.8.1.4, 2.1.2.10
   L-glycine + NAD + THF => 5,10-methylenetetrahydrofolate + ammonium + CO2 + NADH  (system)
   Genes: (KQC45714.1 and KQC44949.1 and KQC40606.1) or (KQC44174.1 and KQC41939.1)
   Note: Included by getModelFromHomology

22. L-lactaldehyde:NADP+ 1-oxidoreductase (r_0688), EC 1.1.1.-, 1.1.1.21, 1.1.1.265, 1.1.1.283
   H+ + methylglyoxal + NADPH => (S)-lactaldehyde + NADP(+)  (system)
   Genes: KQC41275.1 or KQC42888.1 or KQC43471.1 or KQC43915.1 or KQC44014.1 or KQC44477.1
   Note: Included by getModelFromHomology

23. aldehyde dehydrogenase (acetaldehyde, NADP) (r_0173), EC 1.2.1.4, 1.2.1.5
   acetaldehyde + H2O + NADP(+) => acetate + 2 H+ + NADPH  (system)
   Genes: KQC40567.1 or KQC40810.1 or KQC41919.1 or KQC41920.1 or KQC44387.1
   Note: Included by getModelFromHomology

24. aldehyde dehydrogenase (indole-3-acetaldehyde, NADP) (r_0177), EC 1.2.1.4, 1.2.1.5
   H2O + indol-3-ylacetaldehyde + NADP(+) => 2 H+ + indole-3-acetate + NADPH  (system)
   Genes: KQC40567.1 or KQC40810.1 or KQC41919.1 or KQC41920.1 or KQC44387.1
   Note: Included by getModelFromHomology

25. tetrahydrofolate aminomethyltransferase (r_1030), EC 1.4.4.2, 1.8.1.4, 2.1.2.10
   5,10-methenyl-THF + H2O => 5-formyltetrahydrofolic acid + H+  (system)
   Genes: (KQC45714.1 and KQC44949.1 and KQC40606.1) or (KQC44174.1 and KQC41939.1)
   Note: Included by getModelFromHomology

26. (R)-lactate:ferricytochrome-c 2-oxidoreductase (r_0001), EC 1.1.2.4, 1.1.99.-
   (R)-lactate + 2 ferricytochrome c => 2 ferrocytochrome c + pyruvate  (system)
   Genes: (KQC44278.1 and KQC41281.1) or (KQC45120.1 and KQC42934.1) or (KQC45124.1 and KQC42934.1) or KQC41281.1 or KQC42934.1 or KQC44249.1 or KQC44278.1 or KQC45124.1
   Note: Included by getModelFromHomology

27. glycine-cleavage complex (lipoamide) (r_0504), EC 1.4.4.2, 1.8.1.4, 2.1.2.10
   H+ + L-glycine + lipoamide => CO2 + S(8)-aminomethyldihydrolipoamide  (system)
   Genes: (KQC45714.1 and KQC44949.1 and KQC40606.1) or (KQC44174.1 and KQC41939.1)
   Note: Included by getModelFromHomology

28. glycine-cleavage system (lipoamide) (r_0509), EC 1.4.4.2, 1.8.1.4, 2.1.2.10
   S(8)-aminomethyldihydrolipoamide + THF => 5,10-methylenetetrahydrofolate + ammonium + dihydrolipoamide  (system)
   Genes: (KQC45714.1 and KQC44949.1 and KQC40606.1) or (KQC44174.1 and KQC41939.1)
   Note: Included by getModelFromHomology

29. glycine-cleavage complex (lipoamide) (r_0505), EC 1.2.4.2, 1.4.4.2, 1.8.1.4, 2.1.2.10, 2.3.1.61
   dihydrolipoamide + NAD => H+ + lipoamide + NADH  (system)
   Genes: (KQC44174.1 and KQC41939.1) or (KQC44174.1 and KQC43321.1) or (KQC44827.1 and KQC40606.1) or (KQC45714.1 and KQC44949.1 and KQC40606.1)
   Note: Included by getModelFromHomology

30. oxoglutarate dehydrogenase (lipoamide) (r_0832), EC 1.2.4.2, 1.8.1.4, 2.3.1.61
   2-oxoglutarate + H+ + lipoamide => CO2 + S(8)-succinyldihydrolipoamide  (system)
   Genes: (KQC44827.1 and KQC40606.1) or (KQC44174.1 and KQC43321.1)
   Note: Included by getModelFromHomology

31. oxoglutarate dehydrogenase (dihydrolipoamide S-succinyltransferase) (r_0831), EC 1.2.4.2, 1.8.1.4, 2.3.1.61
   CoA + S(8)-succinyldihydrolipoamide => dihydrolipoamide + succinyl-CoA  (system)
   Genes: (KQC44827.1 and KQC40606.1) or (KQC44174.1 and KQC43321.1)
   Note: Included by getModelFromHomology

32. glycine-cleavage complex (lipoylprotein) (r_0506), EC 1.4.4.2, 1.8.1.4, 2.1.2.10
   H+ + L-glycine + lipoylprotein => CO2 + S(8)-aminomethyldihydrolipoylprotein  (system)
   Genes: (KQC45714.1 and KQC44949.1 and KQC40606.1) or (KQC44174.1 and KQC41939.1)
   Note: Included by getModelFromHomology

33. glycine-cleavage complex (lipoylprotein) (r_0507), EC 1.4.4.2, 1.8.1.4, 2.1.2.10
   S(8)-aminomethyldihydrolipoylprotein + THF => 5,10-methylenetetrahydrofolate + ammonium + dihydrolipoylprotein  (system)
   Genes: (KQC45714.1 and KQC44949.1 and KQC40606.1) or (KQC44174.1 and KQC41939.1)
   Note: Included by getModelFromHomology

34. glycine-cleavage complex (lipoylprotein) (r_0508), EC 1.4.4.2, 1.8.1.4, 2.1.2.10
   dihydrolipoylprotein + NAD => H+ + lipoylprotein + NADH  (system)
   Genes: (KQC45714.1 and KQC44949.1 and KQC40606.1) or (KQC44174.1 and KQC41939.1)
   Note: Included by getModelFromHomology

35. hydroxyacylglutathione hydrolase (r_0553), EC 3.1.2.6
   (R)-S-lactoylglutathione + H2O => (R)-lactate + glutathione + H+  (system)
   Genes: KQC41102.1 or KQC44716.1
   Note: Included by getModelFromHomology

36. lactoylglutathione lyase (r_0697), EC 4.4.1.5
   glutathione + methylglyoxal => (R)-S-lactoylglutathione  (system)
   Genes: KQC41765.1
   Note: Included by getModelFromHomology